Riboflavin metabolism in Chlamydomonas reinhardtii
Subsystem of iCre1355_auto (pramotec/GSMN_chlamy), a genome-scale metabolic model of Chlamydomonas reinhardtii. It holds 13 reactions and 14 genes.

1. dimethylbenzimidazole-riboflavin conversion (DBRC)
   5,6-Dimethylbenzimidazole + Nicotinate D-ribonucleotide + Ammonium + H2O + 3 O2 <=> Riboflavin + 3 Formate + Phosphate + 5 H+  (cytosol)

2. ATP:riboflavin 5'-phosphotransferase (ARPT)
   ATP + Riboflavin => ADP + FMN + H+  (cytosol)
   Genes: Cre06.g311600.t1.2 or Cre01.g025250.t1.1

3. ATP:FMN adenylyltransferase (AFAT), EC 2.7.7.2
   ATP + FMN + 2 H+ => Diphosphate + Flavin adenine dinucleotide oxidized  (cytosol)
   Genes: Cre13.g592500.t1.1 or Cre01.g026650.t1.2 or Cre13.g607600.t1.1

4. riboflavin-5-phosphate phosphohydrolase (acid optimum) (R5PPH)
   FMN + H2O => Riboflavin + Phosphate  (cytosol)
   Genes: Cre16.g686500.t1.1

5. GTP 7,8-8,9-dihydrolase (diphosphate-forming) (GTPDH)
   GTP + 3 H2O => Formate + 2,5-Diamino-6-hydroxy-4-(5'-phosphoribosylamino)-pyrimidine + Diphosphate + 2 H+  (chloroplast)
   Genes: Cre14.g620350.t1.2 or (Cre09.g393900.t1.2 or Cre09.g393900.t2.1)

6. 2,5-Diamino-6-hydroxy-4-(5-phosphoribosylamino)-pyrimidine 2-aminohydrolase (DHPAH)
   2,5-Diamino-6-hydroxy-4-(5'-phosphoribosylamino)-pyrimidine + H2O => 5-Amino-6-(5'-phosphoribosylamino)uracil + Ammonium  (chloroplast)
   Genes: Cre12.g555951.t1.1

7. 5-amino-6-(5-phosphoribitylamino)uracil:NADP+ 1'-oxidoreductase (AUNOR), EC 1.1.1.193
   5-Amino-6-(5'-phosphoribosylamino)uracil + Nicotinamide adenine dinucleotide phosphate - reduced + H+ => 5-Amino-6-(5'-phosphoribitylamino)uracil + Nicotinamide adenine dinucleotide phosphate  (chloroplast)
   Genes: Cre17.g728950.t1.1

8. 5-Amino-6-(1-D-ribitylamino)uracil synthase (AUS), EC 3.1.3.-, 3.1.3.104
   5-Amino-6-(5'-phosphoribitylamino)uracil + H2O => 4-(1-D-Ribitylamino)-5-aminouracil + Phosphate  (chloroplast)

9. 6,7-Dimethyl-8-(1-D-ribityl)lumazine:6,7-dimethyl-8-(1-D-ribityl) lumazine 2,3-butanediyltransferase (DLDLBT), EC 2.5.1.78, 2.5.1.9
   4-(1-D-Ribitylamino)-5-aminouracil + 3,4-dihydroxy-2-butanone 4-phosphate => 6,7-Dimethyl-8-(1-D-ribityl)lumazine + 2 H2O + Phosphate + H+  (chloroplast)
   Genes: Cre02.g088850.t1.2

10. riboflavin synthase (RIBFS), EC 2.5.1.9
   2 6,7-Dimethyl-8-(1-D-ribityl)lumazine + H+ => Riboflavin + 4-(1-D-Ribitylamino)-5-aminouracil  (chloroplast)
   Genes: Cre06.g296600.t1.2

11. nicotinate-nucleotide---dimethylbenzimidazole phosphoribosyltransferase (NNPRT)
   Nicotinate D-ribonucleotide + 5,6-Dimethylbenzimidazole => Nicotinate + N1-(5-Phospho-alpha-D-ribosyl)-5,6-dimethylbenzimidazole + H+  (cytosol)
   Genes: Cre12.g555500.t1.2

12. alpha-ribazole synthase (ARZS)
   N1-(5-Phospho-alpha-D-ribosyl)-5,6-dimethylbenzimidazole + H2O => N1-(alpha-D-ribosyl)-5,6-dimethylbenzimidazole + Phosphate  (cytosol)

13. D-ribulose 5-phosphate formate-lyase (R5PFL)
   alpha-D-Ribose 5-phosphate => 3,4-dihydroxy-2-butanone 4-phosphate + Formate + H+  (chloroplast)
   Genes: Cre14.g620350.t1.2

Genes: Cre13.g592500.t1.1, Cre01.g026650.t1.2, Cre13.g607600.t1.1, Cre06.g311600.t1.2, Cre01.g025250.t1.1, Cre17.g728950.t1.1, Cre12.g555951.t1.1, Cre02.g088850.t1.2, Cre14.g620350.t1.2, Cre09.g393900.t1.2, Cre09.g393900.t2.1, Cre12.g555500.t1.2, Cre16.g686500.t1.1, Cre06.g296600.t1.2